# De Novo Triacylglycerol Biosynthesis TG(20:0/i-17:0/i-15:0) (SMP0159940)

Organism: Bos taurus
Category: Metabolite Pathway / Metabolic
Propagated by homology from SMP0034235

## Description
A triglyceride (TG, triacylglycerol, TAG, or triacylglyceride) is an ester derived from glycerol and three fatty acids. Triglycerides are the main constituents of body fat in humans and other animals, as well as vegetable fat. They are also present in the blood to enable the bidirectional transference of adipose fat and blood glucose from the liver, and are a major component of human skin oils. (Wikipedia) De novo biosynthesis of triglycerides is also known as the phosphatidic acid pathway, and it is mainly associated with the liver and adipose tissue. All membrane-localized enzymes are coloured dark green in the image. First, dihydroxyacetone phosphate (or glycerone phosphate) from glycolysis is used by the cytosolic enzyme glycerol-3-phosphate dehydrogenase [NAD(+)] to synthesize sn-glycerol 3-phosphate. Second, the mitochondrial outer membrane enzyme glycerol-3-phosphate acyltransferase esterifies an acyl-group to the sn-1 position of sn-glycerol 3-phosphate to form 1-acyl-sn-glycerol 3-phosphate (lysophosphatidic acid or LPA). The next three steps are localized to the endoplasmic reticulum membrane. The enzyme 1-acyl-sn-glycerol-3-phosphate acyltransferase converts LPA into phosphatidic acid (1,2-diacyl-sn-glycerol 3-phosphate) by esterifying an acyl-group to the sn-2 position of the glycerol backbone. Next, magnesium-dependent phosphatidate phosphatase catalyzes the conversion of phosphatidic acid into diacylglycerol. Last, the enzyme diacylglycerol O-acyltransferase synthesizes triacylglycerol from diacylglycerol and a fatty acyl-CoA.

## Reactions among these elements
1. Dihydroxyacetone phosphate + NADH => Glycerol 3-phosphate + NAD; catalyst: Glycerol-3-phosphate dehydrogenase [NAD(+)], cytoplasmic (GPD1)
2. Eicosanoyl-CoA + Glycerol 3-phosphate => Coenzyme A + LysoPA(20:0/0:0); catalyst: Glycerol-3-phosphate acyltransferase (GNPAT)
3. LysoPA(20:0/0:0) + Isoheptadecanoyl-CoA => Coenzyme A + PA(20:0/i-17:0); catalyst: 1-Acyl-sn-glycerol-3-phosphate acyltransferase (AGPAT1)
4. PA(20:0/i-17:0) + Water => DG(20:0/i-17:0/0:0) + Phosphate; catalyst: Phosphatidate phosphatase
5. DG(20:0/i-17:0/0:0) + Isopentadecanoyl-CoA => TG(20:0/i-17:0/i-15:0) + Coenzyme A; catalyst: Diacylglycerol O-acyltransferase

## Proteins
Glycerol-3-phosphate dehydrogenase [NAD(+)], cytoplasmic (GPD1, Q5EA88)

## Metabolites
Coenzyme A; DG(20:0/i-17:0/0:0); Dihydroxyacetone phosphate; Eicosanoyl-CoA; Glycerol 3-phosphate; Hydrogen Ion; Isoheptadecanoyl-CoA; Isopentadecanoyl-CoA; LysoPA(20:0/0:0); NAD; NADH; PA(20:0/i-17:0); Phosphate; TG(20:0/i-17:0/i-15:0); Water

## References
PMID 16305752, PMID 16276094, PMID 11860120, PMID 19393038, PMID 11827942, PMID 12077321